GCA_900537995.1 (dienerlab/2026_strain_course): L-arginine biosynthesis II (acetyl cycle)
Organism: an organism or community that the file does not name
10 reactions and 9 genes.

- H2O + 2 ATP + L-Glutamine + H2CO3 -> Phosphate + 2 H+ + 2 ADP + L-Glutamate + Carbamoylphosphate in the cytosol. hydrogen-carbonate:L-glutamine amido-ligase (ADP-forming, carbamate-phosphorylating) (EC 6.3.5.5), encoded by LR027880_1_609 and LR027880_1_610.
- L-Glutamate + Acetyl-CoA -> H+ + CoA + N-Acetyl-L-glutamate in the cytosol. Acetyl-CoA:L-glutamate N-acetyltransferase (EC 2.3.1.1), encoded by LR027880_1_1749 or LR027880_1_2774.
- ATP + N-Acetyl-L-glutamate <-> ADP + n-acetylglutamyl-phosphate in the cytosol. ATP:N-acetyl-L-glutamate 5-phosphotransferase (EC 2.7.2.8), encoded by LR027880_1_2773.
- Phosphate + NADP + 2-Acetamido-5-oxopentanoate <-> H+ + NADPH + n-acetylglutamyl-phosphate in the cytosol. N-acetyl-L-glutamate-5-semialdehyde:NADP+ 5-oxidoreductase (phosphrylating) (EC 1.2.1.38), encoded by LR027880_1_2776.
- L-Glutamate + N-Acetylornithine -> N-Acetyl-L-glutamate + Ornithine in the cytosol. N2-Acetyl-L-ornithine:L-glutamate N-acetyltransferase (EC 2.3.1.35), encoded by LR027880_1_2774.
- Carbamoylphosphate + Ornithine -> Phosphate + H+ + Citrulline in the cytosol. Carbamoyl-phosphate:L-ornithine carbamoyltransferase (EC 2.1.3.3), encoded by LR027880_1_3782.
- ATP + L-Aspartate + Citrulline -> PPi + 2 H+ + AMP + L-Argininosuccinate in the cytosol. L-Citrulline:L-aspartate ligase (AMP-forming) (EC 6.3.4.5), encoded by LR027880_1_2777.
- L-Argininosuccinate <-> Fumarate + L-Arginine in the cytosol. 2-(Nomega-L-arginino)succinate arginine-lyase (fumarate-forming) (EC 4.3.2.1), encoded by LR027880_1_1749.
- 2-Oxoglutarate + N-Acetylornithine <-> L-Glutamate + 2-Acetamido-5-oxopentanoate in the cytosol. N2-Acetyl-L-ornithine:2-oxoglutarate aminotransferase (EC 2.6.1.11), encoded by LR027880_1_2772.
- NH3 + 2 ATP + H2CO3 -> Phosphate + 2 H+ + 2 ADP + Carbamoylphosphate in the cytosol. rxn07456 (EC 6.3.5.5), encoded by LR027880_1_609 and LR027880_1_610.